AGORA 1.03 Bacteroides coprophilus DSM 18228: Nucleotide salvage pathway
Organism: Bacteroides coprophilus DSM 18228
4 reactions and 3 genes.

1. Adenine Phosphoribosyltransferase (ADPT), EC 2.4.2.7, 2.4.2.8
   Adenine + 5-Phospho-alpha-D-ribose 1-diphosphate → AMP + Diphosphate  (cytosol)
   Genes: 547042.5.peg.101

2. Guanine Phosphoribosyltransferase (GUAPRT), EC 2.4.2.22, 2.4.2.7, 2.4.2.8
   Guanine + 5-Phospho-alpha-D-ribose 1-diphosphate → GMP + Diphosphate  (cytosol)
   Genes: 547042.5.peg.1623

3. Hypoxanthine Phosphoribosyltransferase (Hypoxanthine) (HXPRT), EC 2.4.2.8
   Hypoxanthine + 5-Phospho-alpha-D-ribose 1-diphosphate → IMP + Diphosphate  (cytosol)
   Genes: 547042.5.peg.1623

4. uracil phosphoribosyltransferase (UPPRT), EC 2.4.2.9
   5-Phospho-alpha-D-ribose 1-diphosphate + uracil → Diphosphate + UMP  (cytosol)
   Genes: 547042.5.peg.132